Transport [ce, erm] in Saccharomyces cerevisiae S288C
Subsystem of Model Exported from COBRA Toolbox (hongzhonglu/yeast_GEM_multi_omics_analysis), a genome-scale metabolic model of Saccharomyces cerevisiae S288C. It holds 44 reactions.

1. 1-phosphatidyl-1D-myo-inositol (1-16:0, 2-16:1) transport, ER membrane-cell envelope (r_3869)
   1-phosphatidyl-1D-myo-inositol (1-16:0, 2-16:1) (s_3118) <=> 1-phosphatidyl-1D-myo-inositol (1-16:0, 2-16:1) (s_3323)  (cytoplasm)

2. 1-phosphatidyl-1D-myo-inositol (1-16:1, 2-16:1) transport, ER membrane-cell envelope (r_3870)
   1-phosphatidyl-1D-myo-inositol (1-16:1, 2-16:1) (s_3119) <=> 1-phosphatidyl-1D-myo-inositol (1-16:1, 2-16:1) (s_3326)  (cytoplasm)

3. 1-phosphatidyl-1D-myo-inositol (1-18:0, 2-16:1) transport, ER membrane-cell envelope (r_3871)
   1-phosphatidyl-1D-myo-inositol (1-18:0, 2-16:1) (s_3120) <=> 1-phosphatidyl-1D-myo-inositol (1-18:0, 2-16:1) (s_3328)  (cytoplasm)

4. 1-phosphatidyl-1D-myo-inositol (1-18:1, 2-16:1) transport, ER membrane-cell envelope (r_3872)
   1-phosphatidyl-1D-myo-inositol (1-18:1, 2-16:1) (s_3121) <=> 1-phosphatidyl-1D-myo-inositol (1-18:1, 2-16:1) (s_3330)  (cytoplasm)

5. 1-phosphatidyl-1D-myo-inositol (1-16:0, 2-18:1) transport, ER membrane-cell envelope (r_3873)
   1-phosphatidyl-1D-myo-inositol (1-16:0, 2-18:1) (s_3122) <=> 1-phosphatidyl-1D-myo-inositol (1-16:0, 2-18:1) (s_3332)  (cytoplasm)

6. 1-phosphatidyl-1D-myo-inositol (1-16:1, 2-18:1) transport, ER membrane-cell envelope (r_3874)
   1-phosphatidyl-1D-myo-inositol (1-16:1, 2-18:1) (s_3123) <=> 1-phosphatidyl-1D-myo-inositol (1-16:1, 2-18:1) (s_3334)  (cytoplasm)

7. 1-phosphatidyl-1D-myo-inositol (1-18:0, 2-18:1) transport, ER membrane-cell envelope (r_3875)
   1-phosphatidyl-1D-myo-inositol (1-18:0, 2-18:1) (s_3124) <=> 1-phosphatidyl-1D-myo-inositol (1-18:0, 2-18:1) (s_3336)  (cytoplasm)

8. 1-phosphatidyl-1D-myo-inositol (1-18:1, 2-18:1) transport, ER membrane-cell envelope (r_3876)
   1-phosphatidyl-1D-myo-inositol (1-18:1, 2-18:1) (s_3125) <=> 1-phosphatidyl-1D-myo-inositol (1-18:1, 2-18:1) (s_3338)  (cytoplasm)

9. phosphatidylcholine (1-16:0, 2-16:1) transport, ER membrane-cell envelope (r_3877)
   phosphatidylcholine (1-16:0, 2-16:1) (s_3207) <=> phosphatidylcholine (1-16:0, 2-16:1) (s_3448)  (cytoplasm)

10. phosphatidylcholine (1-16:1, 2-16:1) transport, ER membrane-cell envelope (r_3878)
   phosphatidylcholine (1-16:1, 2-16:1) (s_3208) <=> phosphatidylcholine (1-16:1, 2-16:1) (s_3452)  (cytoplasm)

11. phosphatidylcholine (1-18:0, 2-16:1) transport, ER membrane-cell envelope (r_3879)
   phosphatidylcholine (1-18:0, 2-16:1) (s_3209) <=> phosphatidylcholine (1-18:0, 2-16:1) (s_3454)  (cytoplasm)

12. phosphatidylcholine (1-18:1, 2-16:1) transport, ER membrane-cell envelope (r_3880)
   phosphatidylcholine (1-18:1, 2-16:1) (s_3210) <=> phosphatidylcholine (1-18:1, 2-16:1) (s_3456)  (cytoplasm)

13. phosphatidylcholine (1-16:0, 2-18:1) transport, ER membrane-cell envelope (r_3881)
   phosphatidylcholine (1-16:0, 2-18:1) (s_3211) <=> phosphatidylcholine (1-16:0, 2-18:1) (s_3458)  (cytoplasm)

14. phosphatidylcholine (1-16:1, 2-18:1) transport, ER membrane-cell envelope (r_3882)
   phosphatidylcholine (1-16:1, 2-18:1) (s_3212) <=> phosphatidylcholine (1-16:1, 2-18:1) (s_3460)  (cytoplasm)

15. phosphatidylcholine (1-18:0, 2-18:1) transport, ER membrane-cell envelope (r_3883)
   phosphatidylcholine (1-18:0, 2-18:1) (s_3213) <=> phosphatidylcholine (1-18:0, 2-18:1) (s_3461)  (cytoplasm)

16. phosphatidylcholine (1-18:1, 2-18:1) transport, ER membrane-cell envelope (r_3884)
   phosphatidylcholine (1-18:1, 2-18:1) (s_3214) <=> phosphatidylcholine (1-18:1, 2-18:1) (s_3462)  (cytoplasm)

17. lignoceric acid transport, cell envelope-ER membrane (r_3901)
   lignoceric acid (s_2864) <=> lignoceric acid (s_2869)  (cytoplasm)

18. cerotic acid transport, cell envelope-ER membrane (r_3902)
   cerotic acid (s_2866) <=> cerotic acid (s_2870)  (cytoplasm)

19. phosphatidate (1-16:0, 2-16:1) transport, cell envelope-ER membrane (r_3903)
   phosphatidate (1-16:0, 2-16:1) (s_3527) <=> phosphatidate (1-16:0, 2-16:1) (s_2954)  (cytoplasm)

20. phosphatidate (1-16:1, 2-16:1) transport, cell envelope-ER membrane (r_3904)
   phosphatidate (1-16:1, 2-16:1) (s_3528) <=> phosphatidate (1-16:1, 2-16:1) (s_2956)  (cytoplasm)

21. phosphatidate (1-18:0, 2-16:1) transport, cell envelope-ER membrane (r_3905)
   phosphatidate (1-18:0, 2-16:1) (s_3529) <=> phosphatidate (1-18:0, 2-16:1) (s_2958)  (cytoplasm)

22. phosphatidate (1-18:1, 2-16:1) transport, cell envelope-ER membrane (r_3906)
   phosphatidate (1-18:1, 2-16:1) (s_3530) <=> phosphatidate (1-18:1, 2-16:1) (s_2960)  (cytoplasm)

23. phosphatidate (1-16:0, 2-18:1) transport, cell envelope-ER membrane (r_3907)
   phosphatidate (1-16:0, 2-18:1) (s_3531) <=> phosphatidate (1-16:0, 2-18:1) (s_2955)  (cytoplasm)

24. phosphatidate (1-16:1, 2-18:1) transport, cell envelope-ER membrane (r_3908)
   phosphatidate (1-16:1, 2-18:1) (s_3532) <=> phosphatidate (1-16:1, 2-18:1) (s_2957)  (cytoplasm)

25. phosphatidate (1-18:0, 2-18:1) transport, cell envelope-ER membrane (r_3909)
   phosphatidate (1-18:0, 2-18:1) (s_3533) <=> phosphatidate (1-18:0, 2-18:1) (s_2959)  (cytoplasm)

26. phosphatidate (1-18:1, 2-18:1) transport, cell envelope-ER membrane (r_3910)
   phosphatidate (1-18:1, 2-18:1) (s_3534) <=> phosphatidate (1-18:1, 2-18:1) (s_2961)  (cytoplasm)

27. 1-phosphatidyl-1D-myo-inositol 4-phosphate (1-16:0, 2-16:1) transport, cell envelope-ER membrane (r_3911)
   1-phosphatidyl-1D-myo-inositol 4-phosphate (1-16:0, 2-16:1) (s_3325) <=> 1-phosphatidyl-1D-myo-inositol 4-phosphate (1-16:0, 2-16:1) (s_3584)  (cytoplasm)

28. 1-phosphatidyl-1D-myo-inositol 4-phosphate (1-16:1, 2-16:1) transport, cell envelope-ER membrane (r_3912)
   1-phosphatidyl-1D-myo-inositol 4-phosphate (1-16:1, 2-16:1) (s_3327) <=> 1-phosphatidyl-1D-myo-inositol 4-phosphate (1-16:1, 2-16:1) (s_3585)  (cytoplasm)

29. 1-phosphatidyl-1D-myo-inositol 4-phosphate (1-18:0, 2-16:1) transport, cell envelope-ER membrane (r_3913)
   1-phosphatidyl-1D-myo-inositol 4-phosphate (1-18:0, 2-16:1) (s_3329) <=> 1-phosphatidyl-1D-myo-inositol 4-phosphate (1-18:0, 2-16:1) (s_3586)  (cytoplasm)

30. 1-phosphatidyl-1D-myo-inositol 4-phosphate (1-18:1, 2-16:1) transport, cell envelope-ER membrane (r_3914)
   1-phosphatidyl-1D-myo-inositol 4-phosphate (1-18:1, 2-16:1) (s_3331) <=> 1-phosphatidyl-1D-myo-inositol 4-phosphate (1-18:1, 2-16:1) (s_3587)  (cytoplasm)

31. 1-phosphatidyl-1D-myo-inositol 4-phosphate (1-16:0, 2-18:1) transport, cell envelope-ER membrane (r_3915)
   1-phosphatidyl-1D-myo-inositol 4-phosphate (1-16:0, 2-18:1) (s_3333) <=> 1-phosphatidyl-1D-myo-inositol 4-phosphate (1-16:0, 2-18:1) (s_3588)  (cytoplasm)

32. 1-phosphatidyl-1D-myo-inositol 4-phosphate (1-16:1, 2-18:1) transport, cell envelope-ER membrane (r_3916)
   1-phosphatidyl-1D-myo-inositol 4-phosphate (1-16:1, 2-18:1) (s_3335) <=> 1-phosphatidyl-1D-myo-inositol 4-phosphate (1-16:1, 2-18:1) (s_3589)  (cytoplasm)

33. 1-phosphatidyl-1D-myo-inositol 4-phosphate (1-18:0, 2-18:1) transport, cell envelope-ER membrane (r_3917)
   1-phosphatidyl-1D-myo-inositol 4-phosphate (1-18:0, 2-18:1) (s_3337) <=> 1-phosphatidyl-1D-myo-inositol 4-phosphate (1-18:0, 2-18:1) (s_3590)  (cytoplasm)

34. 1-phosphatidyl-1D-myo-inositol 4-phosphate (1-18:1, 2-18:1) transport, cell envelope-ER membrane (r_3918)
   1-phosphatidyl-1D-myo-inositol 4-phosphate (1-18:1, 2-18:1) (s_3339) <=> 1-phosphatidyl-1D-myo-inositol 4-phosphate (1-18:1, 2-18:1) (s_3591)  (cytoplasm)

35. 1-phosphatidyl-1D-myo-inositol 4,5-bisphosphate (1-16:0, 2-16:1) transport, cell envelope-ER membrane (r_3919)
   1-phosphatidyl-1D-myo-inositol 4,5-bisphosphate (1-16:0, 2-16:1) (s_3408) <=> 1-phosphatidyl-1D-myo-inositol 4,5-bisphosphate (1-16:0, 2-16:1) (s_3608)  (cytoplasm)

36. 1-phosphatidyl-1D-myo-inositol 4,5-bisphosphate (1-16:1, 2-16:1) transport, cell envelope-ER membrane (r_3920)
   1-phosphatidyl-1D-myo-inositol 4,5-bisphosphate (1-16:1, 2-16:1) (s_3409) <=> 1-phosphatidyl-1D-myo-inositol 4,5-bisphosphate (1-16:1, 2-16:1) (s_3609)  (cytoplasm)

37. 1-phosphatidyl-1D-myo-inositol 4,5-bisphosphate (1-18:0, 2-16:1) transport, cell envelope-ER membrane (r_3921)
   1-phosphatidyl-1D-myo-inositol 4,5-bisphosphate (1-18:0, 2-16:1) (s_3410) <=> 1-phosphatidyl-1D-myo-inositol 4,5-bisphosphate (1-18:0, 2-16:1) (s_3610)  (cytoplasm)

38. 1-phosphatidyl-1D-myo-inositol 4,5-bisphosphate (1-18:1, 2-16:1) transport, cell envelope-ER membrane (r_3922)
   1-phosphatidyl-1D-myo-inositol 4,5-bisphosphate (1-18:1, 2-16:1) (s_3411) <=> 1-phosphatidyl-1D-myo-inositol 4,5-bisphosphate (1-18:1, 2-16:1) (s_3611)  (cytoplasm)

39. 1-phosphatidyl-1D-myo-inositol 4,5-bisphosphate (1-16:0, 2-18:1) transport, cell envelope-ER membrane (r_3923)
   1-phosphatidyl-1D-myo-inositol 4,5-bisphosphate (1-16:0, 2-18:1) (s_3412) <=> 1-phosphatidyl-1D-myo-inositol 4,5-bisphosphate (1-16:0, 2-18:1) (s_3612)  (cytoplasm)

40. 1-phosphatidyl-1D-myo-inositol 4,5-bisphosphate (1-16:1, 2-18:1) transport, cell envelope-ER membrane (r_3924)
   1-phosphatidyl-1D-myo-inositol 4,5-bisphosphate (1-16:1, 2-18:1) (s_3413) <=> 1-phosphatidyl-1D-myo-inositol 4,5-bisphosphate (1-16:1, 2-18:1) (s_3613)  (cytoplasm)

41. 1-phosphatidyl-1D-myo-inositol 4,5-bisphosphate (1-18:0, 2-18:1) transport, cell envelope-ER membrane (r_3925)
   1-phosphatidyl-1D-myo-inositol 4,5-bisphosphate (1-18:0, 2-18:1) (s_3414) <=> 1-phosphatidyl-1D-myo-inositol 4,5-bisphosphate (1-18:0, 2-18:1) (s_3614)  (cytoplasm)

42. 1-phosphatidyl-1D-myo-inositol 4,5-bisphosphate (1-18:1, 2-18:1) transport, cell envelope-ER membrane (r_3926)
   1-phosphatidyl-1D-myo-inositol 4,5-bisphosphate (1-18:1, 2-18:1) (s_3415) <=> 1-phosphatidyl-1D-myo-inositol 4,5-bisphosphate (1-18:1, 2-18:1) (s_3615)  (cytoplasm)

43. zymosteryl palmitoleate transport, ER membrane-cell envelope (r_3927)
   zymosteryl palmitoleate (s_3446) <=> zymosteryl palmitoleate (s_3669)  (cytoplasm)

44. zymosteryl oleate transport, ER membrane-cell envelope (r_3928)
   zymosteryl oleate (s_3445) <=> zymosteryl oleate (s_3670)  (cytoplasm)